One subsystem of AGORA2 Paenibacillus sp HGH0039, a genome-scale metabolic model of Paenibacillus sp HGH0039, version 2.01: 12 reactions and 24 genes.
Reactions are grouped by the subsystem they have in other AGORA2 strains.

1. Hexosaminidase, EC 3.2.1.52
   N,N-diacetylchitobiose + H2O <-> 2 N-acetyl-D-glucosamine  (cytoplasm)
   Genes: HMPREF1207_RS05850 or HMPREF1207_RS09900 or HMPREF1207_RS01565 or HMPREF1207_RS16105
   MetaNetX MNXR5635

2. N-acetylmannosamine 6-phosphate epimerase, EC 5.1.3.9
   N-acetyl-D-mannosamine 6-phosphate(2-) <-> N-acetyl-D-glucosamine 6-phosphate(2-)  (cytoplasm)
   Genes: HMPREF1207_RS10300
   MetaNetX MNXR81674

3. N-Acetylglucosamine-6-Phosphate Deacetylase, EC 3.5.1.25
   N-acetyl-D-glucosamine 6-phosphate(2-) + H2O -> Acetate + D-Glucosamine 6-phosphate  (cytoplasm)
   Genes: HMPREF1207_RS00480 or HMPREF1207_RS19495
   Rhea 22939; KEGG R02059; MetaNetX MNXR95528

4. Glucosamine-6-Phosphate Deaminase, EC 3.5.99.6
   D-Glucosamine 6-phosphate + H2O -> D-Fructose 6-phosphate + Ammonium  (cytoplasm)
   Genes: HMPREF1207_RS19500 or HMPREF1207_RS21090
   Rhea 12175; KEGG R00765; MetaNetX MNXR99905

5. Glutamine-Fructose-6-Phosphate Transaminase, EC 2.6.1.16
   D-Fructose 6-phosphate + L-glutamine -> D-Glucosamine 6-phosphate + L-glutamate  (cytoplasm)
   Genes: HMPREF1207_RS08390 or HMPREF1207_RS10745
   MetaNetX MNXR100107

6. UDP-N-Acetylglucosamine Diphosphorylase, EC 2.7.7.23
   N-Acetyl-D-glucosamine 1-phosphate + H+ + UTP -> Diphosphate + UDP-N-acetyl-alpha-D-glucosamine(2-)  (cytoplasm)
   Genes: HMPREF1207_RS28270 and HMPREF1207_RS28270
   MetaNetX MNXR105033

7. UDP-N-acetylglucosamine 2-epimerase, EC 5.1.3.14
   UDP-N-acetyl-alpha-D-glucosamine(2-) <-> UDP-N-acetyl-D-mannosamine  (cytoplasm)
   Genes: HMPREF1207_RS07045 or HMPREF1207_RS13720
   MetaNetX MNXR55976

8. beta-1,4-N-acetylmannosaminyltransferase, EC 2.4.1.187
   UDP-N-acetyl-D-mannosamine + Undecaprenyl diphospho N-acetyl-glucosamine <-> N-Acetyl-beta-D-mannosaminyl-1,4-N-acetyl-D- glucosaminyldiphosphoundecaprenol + H+ + UDP  (cytoplasm)
   Genes: HMPREF1207_RS13905
   MetaNetX MNXR71097

9. UDP-N-acetyl-D-mannosamine oxidoreductase, EC 1.1.1.336
   H2O + 2 NAD+ + UDP-N-acetyl-D-mannosamine -> 3 H+ + 2 NADH + UDP-N-acetyl-D-mannosaminouronate  (cytoplasm)
   Genes: HMPREF1207_RS16540
   MetaNetX MNXR55975

10. UDP-N-acetyl-D-glucosamine 2-epimerase (Hydrolysis), EC 3.2.1.183, 5.1.3.14, 5.1.3.7
   H2O + UDP-N-acetyl-alpha-D-glucosamine(2-) <-> N-acetyl-D-mannosamine + H+ + UDP  (cytoplasm)
   Genes: HMPREF1207_RS07045 or HMPREF1207_RS13720
   KEGG R00414; MetaNetX MNXR105025

11. UDP-N-Acetylglucosamine 4-Epimerase, EC 5.1.3.7
   UDP-N-acetyl-alpha-D-glucosamine(2-) <-> UDP-N-acetyl-D-galactosamine(2-)  (cytoplasm)
   Genes: HMPREF1207_RS06970 or HMPREF1207_RS07030 or HMPREF1207_RS11610 or HMPREF1207_RS17455 or HMPREF1207_RS16990
   MetaNetX MNXR55978

12. UDP-N-acetylglucosamine 1-carboxyvinyltransferase (EC 2.5.1.7)
   Phosphoenolpyruvate + UDP-N-acetyl-alpha-D-glucosamine(2-) <-> phosphate + UDP-N-acetyl-3-O-(1-carboxyvinyl)-D-glucosamine  (cytoplasm)
   Genes: HMPREF1207_RS04690 or HMPREF1207_RS13840 or HMPREF1207_RS11265
   MetaNetX MNXR55980

Genes: HMPREF1207_RS00480, HMPREF1207_RS19495, HMPREF1207_RS05850, HMPREF1207_RS09900, HMPREF1207_RS01565, HMPREF1207_RS16105, HMPREF1207_RS10300, HMPREF1207_RS19500, HMPREF1207_RS21090, HMPREF1207_RS08390, HMPREF1207_RS10745, HMPREF1207_RS13905, HMPREF1207_RS16540, HMPREF1207_RS07045, HMPREF1207_RS13720, HMPREF1207_RS06970, HMPREF1207_RS07030, HMPREF1207_RS11610, HMPREF1207_RS17455, HMPREF1207_RS16990, HMPREF1207_RS04690, HMPREF1207_RS13840, HMPREF1207_RS11265, HMPREF1207_RS28270

Subsystem: Aminosugar metabolism